Pathway: RNA polymerase - Chlamydia trachomatis D/SotonD6
KEGG pathway ctrt03020
Organism: Chlamydia trachomatis D/SotonD6 (Prokaryotes > Bacteria > Chlamydiota > Chlamydia)
Projected from a reference pathway through KEGG orthologs, so not all of it need apply to this organism.
Class: Genetic Information Processing > Transcription

## Genes
  SOTOND6_00324: DNA-directed RNA polymerase subunit beta [K03043; EC 2.7.7.6]
  SOTOND6_00323: DNA-directed RNA polymerase subunit beta' [K03046; EC 2.7.7.6]
  SOTOND6_00538: DNA-directed RNA polymerase subunit alpha [K03040; EC 2.7.7.6]
